Galactose metabolism in Gluconobacter oxydans (strain 621H)
Subsystem of Path2Models BMID000000140867, a genome-scale metabolic model of Gluconobacter oxydans (strain 621H). It holds 9 reactions and 9 genes.
The model assigns no subsystems; reactions are grouped by the KEGG pathway of their KEGG reaction, so a group may be only a fragment of its pathway. Arrows are two-way because the pipeline did not curate directions.

1. ATP:alpha-D-glucose 6-phosphotransferase, EC 2.7.1.1, 2.7.1.2
   H(+) + alpha-D-glucose 6-phosphate(2-) + ADP <=> ATP + alpha-D-glucose  (intracellular)
   Genes: GOX1182 or GOX2419
   KEGG R01786

2. alpha-D-Glucose 6-phosphate phosphohydrolase, EC 3.1.3.9
   H2O + alpha-D-glucose 6-phosphate(2-) <=> phosphate + alpha-D-glucose  (intracellular)
   Genes: GOX1182 or GOX2419
   KEGG R01788

3. sucrose glucohydrolase, EC 3.2.1.10, 3.2.1.20, 3.2.1.26, 3.2.1.48
   sucrose + H2O <=> beta-D-fructofuranose + D-glucopyranose  (intracellular)
   Genes: GOX1342
   KEGG R00801, R06087

4. UDP-glucose 4-epimerase, EC 5.1.3.2
   UDP-D-glucose(2-) <=> UDP-alpha-D-galactose  (intracellular)
   Genes: GOX1487 or MetaCyc_GHB3_1485_MONOMER
   KEGG R00291

5. UDP-D-galactopyranose furanomutase, EC 5.4.99.9
   UDP-alpha-D-galactose <=> UDP-alpha-D-galactofuranose  (intracellular)
   Genes: MetaCyc_GHB3_1486_MONOMER
   KEGG R00505

6. UDP-glucose:alpha-D-galactose-1-phosphate uridylyltransferase, EC 2.7.7.12
   alpha-D-galactose 1-phosphate(2-) + UDP-D-glucose(2-) <=> alpha-D-glucose 1-phosphate(2-) + UDP-alpha-D-galactose  (intracellular)
   KEGG R00955

7. UTP:alpha-D-glucose-1-phosphate uridylyltransferase, EC 2.7.7.9
   H(+) + diphosphate(3-) + UDP-D-glucose(2-) <=> H(+) + UTP (3-) + alpha-D-glucose 1-phosphate(2-)  (intracellular)
   Genes: MetaCyc_GHB3_44_MONOMER
   KEGG R00289

8. alpha-D-Glucose 1-phosphate 1,6-phosphomutase, EC 5.4.2.10, 5.4.2.2, 5.4.2.5, 5.4.2.6, 5.4.2.8
   alpha-D-glucose 6-phosphate(2-) <=> alpha-D-glucose 1-phosphate(2-)  (intracellular)
   Genes: MetaCyc_GHB3_1690_MONOMER
   KEGG R00959

9. N-acetyl-D-galactosamine 6-phosphate amidohydrolase, EC 3.5.1.25
   H2O + N-acetyl-D-galactosamine 6-phosphate <=> acetate + D-galactosamine 6-phosphate  (intracellular)
   Genes: MetaCyc_GHB3_1471_MONOMER
   KEGG R05168